One subsystem of AGORA2 Bacillus mycoides CER057, a genome-scale metabolic model of Bacillus mycoides CER057, version 2.01: 10 reactions and 17 genes.

- L-Glutamate 1-semialdehyde <-> 5-Amino-4-oxopentanoate in the cytosol. glutamate-1-semialdehyde aminotransferase (EC 5.4.3.8), encoded by IEW_RS01955 or IEW_RS21160.
- 2 5-Amino-4-oxopentanoate -> 2 H2O + H+ + Porphobilinogen in the cytosol. Porphobilinogen Synthase (EC 4.2.1.24), encoded by IEW_RS21165.
- H2O + 4 Porphobilinogen -> Hydroxymethylbilane + 4 Ammonium in the cytosol. Hydroxymethylbilane Synthase (EC 2.5.1.61, 4.3.1.8), encoded by IEW_RS21175.
- Hydroxymethylbilane -> H2O + Uroporphyrinogen III in the cytosol. Uroporphyrinogen-Iii Synthase (EC 4.2.1.75), encoded by (WP_002129270.1 or IEW_RS09655 or IEW_RS21170) or (IEW_RS10470 or WP_002127277.1).
- 4 H+ + Uroporphyrinogen III -> 4 CO2 + Coproporphyrinogen III in the cytosol. Uroporphyrinogen Decarboxylase (Uroporphyrinogen Iii) (EC 4.1.1.37), encoded by IEW_RS04660.
- Coproporphyrinogen III + 2 H+ + O2 -> 2 CO2 + 2 H2O + Protoporphyrinogen IX in the cytosol. Coproporphyrinogen Oxidase (O2 Required) (EC 1.3.3.3), encoded by IEW_RS20475.
- 3 O2 + 2 Protoporphyrinogen IX -> 6 H2O + 2 Protoporphyrin in the cytosol. protoporphyrin hydrolase (EC 1.3.3.4), encoded by IEW_RS04670 or IEW_RS10835.
- Fe2+ + Protoporphyrin -> 2 H+ + Protoheme in the cytosol. Ferrochelatase, Cytosol, encoded by IEW_RS05005 or IEW_RS04665 or IEW_RS05000.
- Farnesyl diphosphate + H2O + Protoheme -> Heme O + Diphosphate in the cytosol. Heme O synthase (EC 2.5.1.-), encoded by IEW_RS18610.
- UroporphyrinogenI + 4 H+ -> 4 CO2 + Coproporphyrinogen I in the cytosol. uroporphyrinogen decarboxylase (uroporphyrinogen I) (EC 4.1.1.37), encoded by IEW_RS04660.

Genes: IEW_RS20475, IEW_RS05005, IEW_RS04665, IEW_RS05000, IEW_RS01955, IEW_RS21160, IEW_RS18610, IEW_RS21175, IEW_RS21165, IEW_RS04670, IEW_RS10835, WP_002129270.1, IEW_RS09655, IEW_RS21170, IEW_RS10470, WP_002127277.1, IEW_RS04660

Subsystem: Heme synthesis